Aromatic Compounds Degradation, Phenylacetyl CoA Catabolom in an organism or community that the file does not name
Subsystem of P1_D1 (Mvgnu/glyclact), a genome-scale metabolic model of an organism or community that the file does not name. It holds 3 reactions and 2 genes.
The model file names no subsystems; reactions are grouped by the subsystem or pathway that their identifiers have in BiGG, VMH, KEGG or MetaCyc, so a group may be only a fragment of its pathway.

1. Phenylpyruvate decarboxylase, EC 4.1.1.-, 4.1.1.43
   H+ + Phenylpyruvate → CO2 + Phenylacetaldehyde  (cytosol)
   Genes: LEKOLBFH_01490

2. Cytochrome c reductase  pqq dependent
   2 Ferricytochrome c C42H52FeN8O6S2 [cytosol] + Reduced pyrroloquinoline-quinone [periplasm] → 2 Ferrocytochrome c C42H53FeN8O6S2 [cytosol] + Pyrroloquinoline-quinone [periplasm]

3. Phenethylamine pqq  oxidoreductase  deaminating
   H2O + Phenethylamine + Pyrroloquinoline-quinone → Ammonium + Phenylacetaldehyde + Reduced pyrroloquinoline-quinone  (periplasm)
   Genes: LEKOLBFH_01713

Genes: LEKOLBFH_01713, LEKOLBFH_01490